Cardiolipin Biosynthesis CL(14:1(9Z)/14:1(11Z)/14:1(9Z)/18:0) (SMP0009504, PW010362)

Organism: Saccharomyces cerevisiae
Category: Metabolite Pathway / Metabolic

Description
The biosynthesis of cardiolipin (CL) begins in the endoplasmic reticulum. Glycerone phosphate interacts with an NADPH resulting in the release of NADP and glycerol 3-phosphate. Glycerol 3-phosphate reacts with glycerol-3-phosphate O-acyltransferase resulting in the release of 1-acyl-sn-glycerol 3-phosphate (lysophosphatidic acid or LysoPA). The resulting compound reacts with an acyl-CoA via lysophosphatidate acyltransferase, resulting in the release of a phosphatidic acid (PA or 1,2-diacyl-sn-glycerol 3-phosphate). Phosphatidic acid is transported to the mitochondrial outer membrane. Once in, it gets transported into the mitochondrial inner membrane. The phosphatidic acid reacts with cytidine triphosphate through a phosphatidate cytidyltransferase resulting in the release of a CDP-diacylglycerol (CDP-DG). The resulting compound reacts with a glycerol 3-phosphate through a CDP-diacylglycerol-glycerol-3-phosphate 3-phosphatidyltransferase resulting in the release of cytidine monophosphate and phosphatidylglycerophosphate (PGP). PGP reacts with phosphatidylglycerophosphatase GEP4 resulting in the release of phosphatidylglycerol (PG). PG reacts with a CDP-DG through a cardiolipin synthase resulting in the release of CL and cytidine monophosphate. Cardiolipin remodelling begins with the removal of an acyl chain to form 1-monolysocardiolipin (1-MLCL) via the lipase Cld1p. This is followed by the enzyme Taz1p transferring an acyl chain from a phospholipid (e.g. phosphatidylcholine) to reform cardiolipin.

Steps
1. Hydrogen Ion + Glycerone phosphate + NADPH => NADP + Glycerol 3-phosphate
2. (2E)-Hexadecenoyl-CoA + Glycerol 3-phosphate => Coenzyme A + 1-palmitoylglycerol 3-phosphate; enzyme: Glycerol-3-phosphate O-acyltransferase (GPT2, SCT1)
3. Palmityl-CoA + 1-palmitoylglycerol 3-phosphate => Coenzyme A + PA(14:1(9Z)/14:1(11Z)); enzyme: oleoyl-CoA: lysophosphatidate acyltransferase (LOA1, ALE1, TGL4, SLC1, TGL5)
4. Transport: PA(14:1(9Z)/14:1(11Z)) [Endoplasmic Reticulum] => PA(14:1(9Z)/14:1(11Z)) [Mitochondrial Outer Membrane]; transporter: ERMES COMPLEX (MMM1, MDM12, MDM10, MDM34)
5. Transport: PA(14:1(9Z)/14:1(11Z)) [Mitochondrial Outer Membrane] => PA(14:1(9Z)/14:1(11Z)) [Inner Membrane]; transporter: Ups1/Mdm35p heterodimer (UPS1, MDM35)
6. Cytidine triphosphate + Hydrogen Ion + PA(14:1(9Z)/14:1(11Z)) => CDP-DG(14:1(9Z)/14:1(11Z)) + Pyrophosphate; enzyme: Phosphatidate cytidylyltransferase (CDS1, TAM41); EC 2.7.7.41
7. CDP-DG(14:1(9Z)/14:1(11Z)) + Glycerol 3-phosphate => Cytidine monophosphate + PGP(16:0/16:0) + Hydrogen Ion; enzyme: CDP-diacylglycerol--glycerol-3-phosphate 3-phosphatidyltransferase (PGS1); EC 2.7.8.5
8. Water + PGP(16:0/16:0) => PG(16:0/16:0) + Phosphate; enzyme: Phosphatidylglycerophosphatase GEP4, mitochondrial (GEP4); EC 3.1.3.27
9. PG(16:0/16:0) + CDP-DG(14:1(9Z)/18:0) => Cytidine monophosphate + Hydrogen Ion + CL(14:1(9Z)/14:1(11Z)/14:1(9Z)/18:0); enzyme: Cardiolipin synthase (CMP-forming) (CRD1); EC 2.7.8.41
10. CL(14:1(9Z)/14:1(11Z)/14:1(9Z)/18:0) => CL(14:1(9Z)/14:1(11Z)/14:1(9Z)/18:0) (the change is not specified)
11. CL(14:1(9Z)/14:1(11Z)/14:1(9Z)/18:0) => 1-MLCL(0:0/16:0/16:0/16:0); enzyme: lipase Cldp1 (CENPK1137D_3078)
12. 1-MLCL(0:0/16:0/16:0/16:0) => 2-MLCL(16:0/16:0/16:0/0:0)
13. 2-MLCL(16:0/16:0/16:0/0:0) => 2-MLCL(16:0/16:0/16:0/0:0) (the change is not specified)
14. 2-MLCL(16:0/16:0/16:0/0:0) => CL(14:1(9Z)/14:1(11Z)/14:1(9Z)/18:0); enzyme: transacylase Taz1p (CENPK1137D_1833)

Proteins
Glycerol-3-phosphate O-acyltransferase 2 (GPT2, P36148); Glycerol-3-phosphate O-acyltransferase 1 (SCT1, P32784); acyl-CoA:lyso-phospholipid acyltransferase (ALE1, Q08548); Probable 1-acyl-sn-glycerol-3-phosphate acyltransferase (SLC1, P33333); Lipase 4 (TGL4, P36165); Lysophosphatidic acid:oleoyl-CoA acyltransferase 1 (LOA1, Q06508); Lipase 5 (TGL5, Q12043); CDP-diacylglycerol--glycerol-3-phosphate 3-phosphatidyltransferase (PGS1, P25578); Phosphatidate cytidylyltransferase, mitochondrial (TAM41, P53230); Phosphatidylglycerophosphatase GEP4, mitochondrial (GEP4, P38812); Protein UPS1, mitochondrial (UPS1, Q05776); Mitochondrial distribution and morphology protein 34 (MDM34, P53083); Phosphatidate cytidylyltransferase (CDS1, P38221); Mitochondrial distribution and morphology protein 35 (MDM35, O60200); Maintenance of mitochondrial morphology protein 1 (MMM1, P41800); Mitochondrial distribution and morphology protein 10 (MDM10, P18409); Mitochondrial distribution and morphology protein 12 (MDM12, Q92328); Cardiolipin synthase (CMP-forming) (CRD1, Q07560); lipase Cldp1 (CENPK1137D_3078, N1P9W4); transacylase Taz1p (CENPK1137D_1833, N1NWI7)

Metabolites
(2E)-Hexadecenoyl-CoA; 1-MLCL(0:0/16:0/16:0/16:0); 1-palmitoylglycerol 3-phosphate; 2-MLCL(16:0/16:0/16:0/0:0); CDP-DG(14:1(9Z)/14:1(11Z)); CDP-DG(14:1(9Z)/18:0); CL(14:1(9Z)/14:1(11Z)/14:1(9Z)/18:0); Coenzyme A; Cytidine monophosphate; Cytidine triphosphate; Glycerol 3-phosphate; Glycerone phosphate; Hydrogen Ion; NADP; NADPH; PA(14:1(9Z)/14:1(11Z)); PG(16:0/16:0); PGP(16:0/16:0); Palmityl-CoA; Phosphate; Pyrophosphate; Water

References
PMID 8196651, PMID 7961476, PMID 15210723, PMID 7476212, PMID 8789261, PMID 9169874, PMID 11544256, PMID 8196765, PMID 24374639, PMID 7608137, PMID 1332308, PMID 8972579, PMID 8203164